1962403.0 (lanl/friendlyNets): biotin biosynthesis I
Organism: Novosphingobium sp. PC22D
8 reactions and 13 genes.
The model file names no subsystems; reactions are grouped by the subsystem or pathway that their identifiers have in BiGG, VMH, KEGG or MetaCyc, so a group may be only a fragment of its pathway.

reaction | equation | compartment | EC | gene rule | PMID
3-oxo-glutaryl-[acp] methyl ester synthase | Malonyl-acp-methyl-ester + Malonyl-acyl-carrierprotein- <-> CO2 + ACP + 3-Ketoglutaryl-ACP-methyl-ester | cytosol | - | WP_098108466.1 | -
3-oxo-glutaryl-[acp] methyl ester reductase | 3-Ketoglutaryl-ACP-methyl-ester + NADPH + H+ <-> 3-Hydroxyglutaryl-ACP-methyl-ester + NADP | cytosol | 1.1.1.100 | WP_098105059.1 | -
RXN-11477 | 3-Hydroxyglutaryl-ACP-methyl-ester -> H2O + Enoylglutaryl-ACP-methyl-esters | cytosol | 4.2.1.59 | WP_098108496.1 | -
RXN-11478 | Enoylglutaryl-ACP-methyl-esters + NADPH + H+ <-> Glutaryl-ACP-methyl-esters + NADP | cytosol | 1.3.1.10 | WP_098106495.1 or WP_098104810.1 | -
3-oxo-pimeloyl-[acp] methyl ester reductase | 3-Ketopimeloyl-ACP-methyl-esters + NADPH + H+ <-> NADP + 3-hydroxypimeloyl-ACP-methyl-esters | cytosol | 1.1.1.100 | WP_098108200.1 or WP_098107808.1 or WP_098106831.1 or WP_098104532.1 or WP_098104210.1 or WP_098108274.1 or WP_098105350.1 or WP_098105059.1 | -
RXN-11481 | 3-hydroxypimeloyl-ACP-methyl-esters -> H2O + Enoylpimeloyl-ACP-methyl-esters | cytosol | 4.2.1.59 | WP_098108496.1 | -
RXN-11482 | Enoylpimeloyl-ACP-methyl-esters + NADPH + H+ <-> O-[S-(6-methoxycarbonylhexanoyl)pantetheine-4'-phosphoryl]-L-serine(1-) residue + NADP | cytosol | 1.3.1.10 | WP_098106495.1 or WP_098104810.1 | -
biotin synthase | 2 S-Adenosyl-L-methionine + L-Cysteine + Dethiobiotin -> L-Alanine + 2 L-Methionine + BIOT + 2 5'-Deoxyadenosine | cytosol | 2.8.1.6 | WP_098107735.1 | -